A KEGG organism pathway
Organism: Chlamydia abortus S26/3 (Prokaryotes > Bacteria > Chlamydiota > Chlamydia)
The steps and any description are KEGG's general ones. This genome's genes are matched to them by orthology.

Reaction sequence 1:
(1) Pimeloyl-[acyl-carrier protein] => 8-Amino-7-oxononanoate. Pimeloyl-[acyl-carrier protein] + L-Alanine <=> 8-Amino-7-oxononanoate + Acyl-carrier protein + CO2 (R10124, EC 2.3.1.47). Catalysed by 8-amino-7-oxononanoate synthase: bioF (CAB686), CAB811.
(2) New starting compound: Pimeloyl-CoA => 8-Amino-7-oxononanoate. Pimeloyl-CoA + L-Alanine <=> 8-Amino-7-oxononanoate + CoA + CO2 (R03210, EC 2.3.1.47). Catalysed by 8-amino-7-oxononanoate synthase: bioF, CAB811.
(3) 8-Amino-7-oxononanoate => 7,8-Diaminononanoate. S-Adenosyl-L-methionine + 8-Amino-7-oxononanoate <=> S-Adenosyl-4-methylthio-2-oxobutanoate + 7,8-Diaminononanoate (R03231, EC 2.6.1.62). Catalysed by adenosylmethionine---8-amino-7-oxononanoate aminotransferase: bioA (CAB688).
(4) 7,8-Diaminononanoate => Dethiobiotin. ATP + 7,8-Diaminononanoate + CO2 <=> ADP + Orthophosphate + Dethiobiotin (R03182, EC 6.3.3.3). Catalysed by dethiobiotin synthetase: bioD (CAB687).
(5) Dethiobiotin => Biotin. Dethiobiotin + Sulfur donor + 2 S-Adenosyl-L-methionine + 2 e- + 2 H+ <=> Biotin + 2 L-Methionine + 2 5'-Deoxyadenosine (R01078, EC 2.8.1.6). Catalysed by biotin synthase: bioB (CAB685).

Reaction sequence 2 (genes listed for only part of it):
(1) Malonyl-[acyl-carrier protein] => Malonyl-[acp] methyl ester. Reaction R09543. No gene is listed for this step.
(2) Malonyl-[acp] methyl ester => 3-Ketoglutaryl-[acp] methyl ester. Malonyl-[acp] methyl ester + Malonyl-[acyl-carrier protein] <=> 3-Ketoglutaryl-[acp] methyl ester + CO2 + Acyl-carrier protein (R10115, EC 2.3.1.179). Catalysed by 3-oxoacyl-[acyl-carrier-protein] synthase II: fabF (CAB818).
(3) 3-Ketoglutaryl-[acp] methyl ester => 3-Hydroxyglutaryl-[acp] methyl ester. 3-Ketoglutaryl-[acp] methyl ester + NADPH + H+ <=> 3-Hydroxyglutaryl-[acp] methyl ester + NADP+ (R10116, EC 1.1.1.100). Catalysed by 3-oxoacyl-[acyl-carrier protein] reductase: fabG (CAB472), CAB684.
(4) 3-Hydroxyglutaryl-[acp] methyl ester => Enoylglutaryl-[acp] methyl ester. 3-Hydroxyglutaryl-[acp] methyl ester <=> Enoylglutaryl-[acp] methyl ester + H2O (R10117, EC 4.2.1.59). Catalysed by 3-hydroxyacyl-[acyl-carrier-protein] dehydratase: fabZ (CAB089).
(5) Enoylglutaryl-[acp] methyl ester => Glutaryl-[acp] methyl ester. Enoylglutaryl-[acp] methyl ester + NADPH + H+ <=> Glutaryl-[acp] methyl ester + NADP+ (R10118, EC 1.3.1.10). Catalysed by enoyl-[acyl-carrier protein] reductase I: CAB375.
(6) Glutaryl-[acp] methyl ester => 3-Ketopimeloyl-[acp] methyl ester. Glutaryl-[acp] methyl ester + Malonyl-[acyl-carrier protein] <=> 3-Ketopimeloyl-[acp] methyl ester + CO2 + Acyl-carrier protein (R10119, EC 2.3.1.179). Catalysed by 3-oxoacyl-[acyl-carrier-protein] synthase II: fabF.
(7) 3-Ketopimeloyl-[acp] methyl ester => 3-Hydroxypimeloyl-[acp] methyl ester. 3-Ketopimeloyl-[acp] methyl ester + NADPH + H+ <=> 3-Hydroxypimeloyl-[acp] methyl ester + NADP+ (R10120, EC 1.1.1.100). Catalysed by 3-oxoacyl-[acyl-carrier protein] reductase: fabG, CAB684.
(8) 3-Hydroxypimeloyl-[acp] methyl ester => Enoylpimeloyl-[acp] methyl ester. 3-Hydroxypimeloyl-[acp] methyl ester <=> Enoylpimeloyl-[acp] methyl ester + H2O (R10121, EC 4.2.1.59). Catalysed by 3-hydroxyacyl-[acyl-carrier-protein] dehydratase: fabZ.
(9) Enoylpimeloyl-[acp] methyl ester => Pimeloyl-[acyl-carrier protein] methyl ester. Enoylpimeloyl-[acp] methyl ester + NADPH + H+ <=> Pimeloyl-[acyl-carrier protein] methyl ester + NADP+ (R10122, EC 1.3.1.10). Catalysed by enoyl-[acyl-carrier protein] reductase I: CAB375.
(10) Pimeloyl-[acyl-carrier protein] methyl ester => Pimeloyl-[acyl-carrier protein]. Reaction R09725. No gene is listed for this step.

Further reactions:
* 8-Amino-7-(carboxyamino)nonanoate => Dethiobiotin. 8-Amino-7-(carboxyamino)nonanoate + ATP <=> Dethiobiotin + ADP + Orthophosphate (R12934, EC 6.3.3.3). Catalysed by dethiobiotin synthetase: bioD.
* Biotin => Biotinyl-5'-AMP. ATP + Biotin <=> Diphosphate + Biotinyl-5'-AMP (R01074, EC 6.3.4.15). Catalysed by BirA family transcriptional regulator, biotin operon repressor / biotin---[acetyl-CoA-carboxylase] ligase: birA (CAB869).
* Biotinyl-5'-AMP => Holo-[carboxylase]. Biotinyl-5'-AMP + Apo-[carboxylase] <=> AMP + Holo-[carboxylase] (R05145, EC 6.3.4.15). Catalysed by BirA family transcriptional regulator, biotin operon repressor / biotin---[acetyl-CoA-carboxylase] ligase: birA.

The pathway described above: Biotin metabolism - Chlamydia abortus S26/3
KEGG pathway cab00780
Class: Metabolism > Metabolism of cofactors and vitamins

Biotin (vitamin H or vitamin B7) is the essential cofactor of biotin-dependent carboxylases, such as pyruvate carboxylase and acetyl-CoA carboxylase. Mammals cannot synthesize biotin, while in bacteria, fungi, and plants it is synthesized from pimelate thioester through different pathways. In E. coli and many organisms, pimelate thioester is derived from malonyl-ACP. The pathway starts with the methylation to malonyl-ACP methyl ester, followed by the fatty acid chain elongation cycle to form pimeloyl-ACP methyl ester, which is then demethylated to form pimeloyl-ACP. Pimeloyl-ACP is converted to biotin through the final four steps in the biotin bicyclic ring assembly, which are conserved among biotin-producing organisms. In B. subtilis, biotin is derived from pimeloyl-ACP formed by oxidative cleavage of long-chain acyl-ACPs. Some bacteria synthesize biotin from pimeloyl-CoA derived from pimelate. Biotin is covalently attached to biotin-dependent carboxylase by biotin protein ligase, also known as holocarboxylase synthase in mammals, to form an active holocarboxylase. After degradation of the biotinylated carboxylase into biocytin, it is further degraded by biotinidase to release free biotin, which is recycled in holocarboxylase synthesis. Biotin is catabolized by beta-oxidation of the valeric acid side chain or oxidation of sulfur in the heterocyclic ring.

Modules complete in this genome:
* Biotin biosynthesis, pimeloyl-ACP/CoA => biotin (M00123)
